Pathway: Metabolic pathways - Dermacoccus nishinomiyaensis (part 6 of 6)
KEGG pathway dni01100
Organism: Dermacoccus nishinomiyaensis (Prokaryotes > Bacteria > Actinomycetota > Dermacoccus)
Genes are placed on KEGG's reference pathway by orthology. The organism may not use every step.

Further reactions
- Nicotinate D-ribonucleotide <=> Nicotinate. Nicotinate D-ribonucleotide + Diphosphate + ADP + Orthophosphate <=> Nicotinate + 5-Phospho-alpha-D-ribose 1-diphosphate + ATP + H2O + H+ (R01724, EC 6.3.4.21). Catalysed by nicotinate phosphoribosyltransferase: HX89_09915.
- Nicotinate <=> Nicotinamide. Nicotinamide + H2O <=> Nicotinate + Ammonia (R01268, EC 3.5.1.19). Catalysed by nicotinamidase/pyrazinamidase: HX89_09920.
- Nicotinate D-ribonucleotide <=> Deamino-NAD+. Deamino-NAD+ + H2O <=> AMP + Nicotinate D-ribonucleotide (R03004, EC 3.6.1.22). Catalysed by NAD+ diphosphatase: HX89_04520.
- Nicotinate D-ribonucleotide <=> Nicotinate D-ribonucleoside. Nicotinate D-ribonucleotide + H2O <=> Nicotinate D-ribonucleoside + Orthophosphate (R03346, EC 3.1.3.5). Catalysed by 5'-nucleotidase: HX89_10750.
- Nicotinate D-ribonucleoside <=> Nicotinate. Nicotinate D-ribonucleoside + Orthophosphate <=> Nicotinate + alpha-D-Ribose 1-phosphate + H+ (R02295, EC 2.4.2.1). Catalysed by purine-nucleoside phosphorylase: HX89_10520.
- NAD+ <=> NADP+. ATP + NAD+ <=> ADP + NADP+ (R00104, EC 2.7.1.23). Catalysed by NAD+ kinase: HX89_08530.
- NAD+ <=> Nicotinamide. NAD+ + Histone N6-acetyl-L-lysine + H2O <=> Nicotinamide + Histone-L-lysine + O-Acetyl-ADP-ribose + H+ (R10633, EC 2.3.1.286). Catalysed by NAD-dependent protein deacetylase/lipoamidase: HX89_04155.
- NAD+ <=> Nicotinamide. NAD+ + Protein N6-acetyl-L-lysine + H2O <=> Nicotinamide + Protein lysine + O-Acetyl-ADP-ribose + H+ (R10634, EC 2.3.1.286). Catalysed by NAD-dependent protein deacetylase/lipoamidase: HX89_04155.
- dGDP <=> dGTP. dGTP + Pyruvate <=> dGDP + Phosphoenolpyruvate (R01858, EC 2.7.1.40). Catalysed by pyruvate kinase: HX89_08135.
- dGDP <=> dGMP. ATP + dGMP <=> ADP + dGDP (R02090, EC 2.7.4.8). Catalysed by guanylate kinase: HX89_08325.
- dCDP <=> dCMP. ATP + dCMP <=> ADP + dCDP (R01665, EC 2.7.4.25). Catalysed by CMP/dCMP kinase: HX89_06910.
- Links Enzyme N6-(lipoyl)lysine + 4-Methyl-2-oxopentanoate and [Dihydrolipoyllysine-residue (2-methylpropanoyl)transferase] S-(3-methylbutanoyl)dihydrolipoyllysine. 4-Methyl-2-oxopentanoate + Enzyme N6-(lipoyl)lysine <=> [Dihydrolipoyllysine-residue (2-methylpropanoyl)transferase] S-(3-methylbutanoyl)dihydrolipoyllysine + CO2 (R01702, EC 1.2.4.4). Catalysed by 2-oxoisovalerate dehydrogenase E1 component subunit alpha: HX89_02110; 2-oxoisovalerate dehydrogenase E1 component subunit beta: HX89_02115.
- L-Alanine <=> Pyruvate. L-Alanine + NAD+ + H2O <=> Pyruvate + Ammonia + NADH + H+ (R00396, EC 1.4.1.1). Catalysed by alanine dehydrogenase: HX89_11500.
- L-Alanine <=> D-Alanine (R00401, EC 5.1.1.1). Catalysed by alanine racemase: HX89_11020.
- Formate <=> CO2. Formate + NAD+ <=> H+ + CO2 + NADH (R00519, EC 1.17.1.9). Catalysed by formate dehydrogenase major subunit: HX89_02635, HX89_02640; formate dehydrogenase iron-sulfur subunit: HX89_02645.
- 4-Guanidinobutanamide <=> 4-Guanidinobutanoate. 4-Guanidinobutanamide + H2O <=> 4-Guanidinobutanoate + Ammonia (R03180, EC 3.5.1.4). Catalysed by amidase: HX89_01255.
- Indole <=> L-Tryptophan. L-Serine + Indole <=> L-Tryptophan + H2O (R00674, EC 4.2.1.20). Catalysed by tryptophan synthase alpha chain: HX89_08165; tryptophan synthase beta chain: HX89_08170.
- Pyridoxal phosphate <=> Pyridoxamine phosphate. Pyridoxamine phosphate + H2O + Oxygen <=> Pyridoxal phosphate + Ammonia + Hydrogen peroxide (R00277, EC 1.4.3.5). Catalysed by pyridoxamine 5'-phosphate oxidase: HX89_11550.
- Pyridoxamine phosphate <=> Pyridoxamine. ATP + Pyridoxamine <=> ADP + Pyridoxamine phosphate (R02493, EC 2.7.1.35). Catalysed by pyridoxine kinase: HX89_01395.
- D-Gluconic acid <=> 6-Phospho-D-gluconate. ATP + D-Gluconic acid <=> ADP + 6-Phospho-D-gluconate (R01737, EC 2.7.1.12). Catalysed by gluconokinase: HX89_12470.
- O-Phospho-L-serine <=> L-Cysteine. O-Phospho-L-serine + Hydrogen sulfide <=> L-Cysteine + Orthophosphate (R07274, EC 2.5.1.47). Catalysed by cysteine synthase: HX89_02230.
- Thymine <=> Thymidine. Thymidine + Orthophosphate <=> Thymine + 2-Deoxy-D-ribose 1-phosphate (R01570, EC 2.4.2.4). Catalysed by thymidine phosphorylase: HX89_10540.
- Thymidine <=> dTMP. ATP + Thymidine <=> ADP + dTMP (R01567, EC 2.7.1.21). Catalysed by thymidine kinase: HX89_06340.
- dTTP <=> dTMP. dTTP + H2O <=> dTMP + Diphosphate (R11323, EC 3.6.1.-). Catalysed by nucleoside triphosphate pyrophosphatase: HX89_10485.
- Thymidine <=> dTMP. dTMP + H2O <=> Thymidine + Orthophosphate (R01569, EC 3.1.3.5). Catalysed by 5'-nucleotidase: HX89_10750.
- 7,8-Diaminononanoate <=> 8-Amino-7-(carboxyamino)nonanoate. 7,8-Diaminononanoate + CO2 <=> 8-Amino-7-(carboxyamino)nonanoate (R12933, EC 6.3.3.3). Catalysed by dethiobiotin synthetase: HX89_01920.
- 3-Oxopimeloyl-CoA <=> Glutaryl-CoA. 3-Oxopimeloyl-CoA + CoA <=> Glutaryl-CoA + Acetyl-CoA (R05586, EC 2.3.1.16). Catalysed by acetyl-CoA acyltransferase: HX89_06530.
- Urea <=> HCO3-. Urea + 2 H2O <=> HCO3- + 2 Ammonia (R13420, EC 3.5.1.5). Catalysed by urease subunit alpha: ureC (HX89_01645); urease subunit gamma: HX89_01640.
- HCO3- <=> CO2. HCO3- + H+ <=> CO2 + H2O (R10092, EC 4.2.1.1). Catalysed by carbonic anhydrase: HX89_03960.
- ADP-glucose <=> alpha-Maltose 1-phosphate. ADP-glucose + D-Glucose 1-phosphate <=> ADP + alpha-Maltose 1-phosphate (R11530, EC 2.4.1.342). Catalysed by alpha-maltose-1-phosphate synthase: HX89_07600.
- alpha-Maltose 1-phosphate <=> Amylose. alpha-Maltose 1-phosphate + Amylose(n) <=> Orthophosphate + Amylose(n+2) (R09994, EC 2.4.99.16). Catalysed by starch synthase (maltosyl-transferring): HX89_04985.
- Starch <=> Dextrin. Starch <=> Dextrin + Maltose (R02112, EC 3.2.1.1). Catalysed by maltose alpha-D-glucosyltransferase / alpha-amylase: HX89_04980.
- Maltodextrin <=> Maltose. Maltodextrin + H2O <=> Maltose (R11262, EC 3.2.1.1). Catalysed by maltose alpha-D-glucosyltransferase / alpha-amylase: HX89_04980.
- Maltose <=> D-Glucose. Maltose + H2O <=> 2 D-Glucose (R00028, EC 3.2.1.20). Catalysed by alpha-glucosidase: HX89_05315.
- Maltose <=> alpha,alpha-Trehalose (R01557, EC 5.4.99.16). Catalysed by maltose alpha-D-glucosyltransferase / alpha-amylase: HX89_04980.
- Maltose <=> D-Glucose. Amylose + n D-Glucose <=> n Maltose (R05196, EC 2.4.1.25). Catalysed by 4-alpha-glucanotransferase: HX89_06850.
- 4a-Hydroxytetrahydrobiopterin <=> Dihydrobiopterin. 4a-Hydroxytetrahydrobiopterin <=> Dihydrobiopterin + H2O (R04734, EC 4.2.1.96). Catalysed by 4a-hydroxytetrahydrobiopterin dehydratase: HX89_08795.
- Tetrahydrobiopterin <=> 7,8-Dihydrobiopterin. Tetrahydrobiopterin + NADP+ <=> 7,8-Dihydrobiopterin + NADPH + H+ (R11765, EC 1.5.1.3). Catalysed by dihydrofolate reductase: HX89_05605.
- Formaldehyde <=> Formate. Formaldehyde + NAD+ + H2O <=> Formate + NADH + H+ (R00604, EC 1.2.1.46). Catalysed by glutathione-independent formaldehyde dehydrogenase: HX89_02960.
- Propanoate <=> Propanoyl-CoA. ATP + Propanoate + CoA <=> AMP + Diphosphate + Propanoyl-CoA (R00925, EC 6.2.1.1, 6.2.1.17). Catalysed by acetyl-CoA synthetase: HX89_12675, HX89_12785; propionyl-CoA synthetase: prpE (HX89_09550).
- Propanoate <=> Propanoyl phosphate. ATP + Propanoate <=> ADP + Propanoyl phosphate (R01353, EC 2.7.2.1). Catalysed by acetate kinase: HX89_02180.
- D-Tagatose 6-phosphate <=> D-Tagatose 1,6-bisphosphate. D-Tagatose 6-phosphate + ATP <=> D-Tagatose 1,6-bisphosphate + ADP (R03236, EC 2.7.1.11). Catalysed by ATP-dependent phosphofructokinase / diphosphate-dependent phosphofructokinase: HX89_02785.
- myo-Inositol 4-phosphate <=> myo-Inositol. myo-Inositol 4-phosphate + H2O <=> myo-Inositol + Orthophosphate (R01186, EC 3.1.3.25). Catalysed by myo-inositol-1(or 4)-monophosphatase: HX89_06365.
- 3,4-Dihydroxymandelaldehyde <=> 3,4-Dihydroxyphenylethyleneglycol. 3,4-Dihydroxyphenylethyleneglycol + NAD+ <=> 3,4-Dihydroxymandelaldehyde + NADH + H+ (R04880, EC 1.1.1.1). Catalysed by alcohol dehydrogenase, propanol-preferring: HX89_01540, HX89_07205.
- Creatine <=> Sarcosine. Creatine + H2O <=> Sarcosine + Urea (R01566, EC 3.5.3.3). Catalysed by creatinase: HX89_12200.
- L-Glutamate 5-semialdehyde <=> L-Glutamate. L-Glutamate 5-semialdehyde + NAD+ + H2O <=> L-Glutamate + NADH + H+ (R00245, EC 1.2.1.88). Catalysed by RHH-type transcriptional regulator, proline utilization regulon repressor / proline dehydrogenase / delta 1-pyrroline-5-carboxylate dehydrogenase: HX89_13270.
- sn-Glycerol 3-phosphate <=> Glycerol. sn-Glycerol 3-phosphate + H2O <=> Glycerol + Orthophosphate (R00841, EC 3.1.3.21). Catalysed by glycerol-1-phosphatase: HX89_08545.
- sn-Glycerol 3-phosphate <=> Glycerone phosphate. sn-Glycerol 3-phosphate + NAD+ <=> Glycerone phosphate + NADH + H+ (R00842, EC 1.1.1.94). Catalysed by glycerol-3-phosphate dehydrogenase (NAD(P)+): HX89_09855.
- sn-Glycerol 3-phosphate <=> Glycerone phosphate. sn-Glycerol 3-phosphate + NADP+ <=> Glycerone phosphate + NADPH + H+ (R00844, EC 1.1.1.94). Catalysed by glycerol-3-phosphate dehydrogenase (NAD(P)+): HX89_09855.
- sn-Glycerol 3-phosphate <=> Glycerol. ATP + Glycerol <=> ADP + sn-Glycerol 3-phosphate (R00847, EC 2.7.1.30). Catalysed by glycerol kinase: glpK (HX89_02545).
- sn-Glycerol 3-phosphate <=> Glycerone phosphate. sn-Glycerol 3-phosphate + FAD <=> Glycerone phosphate + FADH2 (R00848, EC 1.1.5.3). Catalysed by glycerol-3-phosphate dehydrogenase: HX89_02530.
- Acylglycerone phosphate <=> O-Alkylglycerone phosphate. Acylglycerone phosphate + Long-chain alcohol <=> O-Alkylglycerone phosphate + Long-chain acid anion (R04311, EC 2.5.1.26). Catalysed by alkyldihydroxyacetonephosphate synthase: HX89_02465.
- CDP-diacylglycerol + Phosphatidylglycerol <=> Cardiolipin. Phosphatidylglycerol + CDP-diacylglycerol <=> Cardiolipin + CMP (R02030, EC 2.7.8.41). Catalysed by cardiolipin synthase (CMP-forming): HX89_07030.
- D-Glucose 6-phosphate <=> D-Glucose. ATP + D-Glucose <=> ADP + D-Glucose 6-phosphate (R00299, EC 2.7.1.2). Catalysed by glucokinase: HX89_06165, HX89_06170.
- D-Glucose 6-phosphate <=> D-Fructose 6-phosphate (R00771, EC 5.3.1.9). Catalysed by glucose-6-phosphate isomerase: HX89_07755.
- D-Glucose 6-phosphate <=> 1D-myo-Inositol 3-phosphate (R07324, EC 5.5.1.4). Catalysed by myo-inositol-1-phosphate synthase: HX89_00440.
- D-Ornithine <=> D-Arginine. D-Arginine + H2O <=> D-Ornithine + Urea (R02458, EC 3.5.3.10). Catalysed by guanidinobutyrase / D-arginase: HX89_12965.
- Cys-Gly <=> Glycine + L-Cysteine. Cys-Gly + H2O <=> L-Cysteine + Glycine (R00899, EC 3.4.11.1, 3.4.11.2). Catalysed by leucyl aminopeptidase: HX89_06040; aminopeptidase N: HX89_05330, HX89_11560.
- R-S-Cysteinylglycine <=> S-Substituted L-cysteine. R-S-Cysteinylglycine + H2O <=> S-Substituted L-cysteine + Glycine (R04951, EC 3.4.11.1, 3.4.11.2). Catalysed by leucyl aminopeptidase: HX89_06040; aminopeptidase N: HX89_05330, HX89_11560.
- L-Asparagine <=> L-Aspartate. L-Asparagine + H2O <=> L-Aspartate + Ammonia (R00485, EC 3.5.1.1). Catalysed by L-asparaginase: HX89_08510.
- ITP <=> IMP. ITP + H2O <=> IMP + Diphosphate (R00720, EC 3.6.1.66). Catalysed by XTP/dITP diphosphohydrolase: HX89_05185.
- ITP <=> IDP. ATP + IDP <=> ADP + ITP (R00722, EC 2.7.4.6). Catalysed by nucleoside-diphosphate kinase: HX89_05460.
- Ethanol <=> Acetaldehyde. Ethanol + NADP+ <=> Acetaldehyde + NADPH + H+ (R00746, EC 1.1.1.2). Catalysed by alcohol dehydrogenase (NADP+): HX89_00420.
- Ethanol <=> Acetaldehyde. Ethanol + NAD+ <=> Acetaldehyde + NADH + H+ (R00754, EC 1.1.1.1). Catalysed by alcohol dehydrogenase, propanol-preferring: HX89_01540, HX89_07205.
- Mannitol <=> D-Fructose. Mannitol + NAD+ <=> D-Fructose + NADH + H+ (R00868, EC 1.1.1.67). Catalysed by mannitol 2-dehydrogenase: HX89_08670.
- D-Sorbitol <=> D-Fructose. D-Sorbitol + NAD+ <=> D-Fructose + NADH + H+ (R00875, EC 1.1.1.14). Catalysed by L-iditol 2-dehydrogenase: HX89_08665.
- Dolichyl phosphate D-mannose <=> GDP-mannose + Dolichyl phosphate. GDP-mannose + Dolichyl phosphate <=> GDP + Dolichyl phosphate D-mannose (R01009, EC 2.4.1.83). Catalysed by dolichol-phosphate mannosyltransferase: HX89_13240.
- O-Acetyl-L-homoserine <=> L-Homocysteine. O-Acetyl-L-homoserine + Hydrogen sulfide <=> L-Homocysteine + Acetate (R01287, EC 2.5.1.49). Catalysed by O-acetylhomoserine (thiol)-lyase: HX89_06750.
- Phenyllactate <=> Phenylpyruvate. Phenyllactate + NAD+ <=> Phenylpyruvate + NADH + H+ (R01370, EC 1.1.1.237). Catalysed by hydroxycarboxylate dehydrogenase B: HX89_07150.
- Phenyllactate <=> Phenylpyruvate. Phenyllactate + NADP+ <=> Phenylpyruvate + NADPH + H+ (R01371, EC 1.1.1.237). Catalysed by hydroxycarboxylate dehydrogenase B: HX89_07150.
- Cob(I)alamin <=> Cobamide coenzyme. ATP + Cob(I)alamin <=> Triphosphate + Cobamide coenzyme (R01492, EC 2.5.1.17). Catalysed by cob(I)alamin adenosyltransferase: HX89_04870; cob(I)alamin adenosyltransferase: HX89_07945.
- Deoxycytidine <=> dCMP. dCMP + H2O <=> Deoxycytidine + Orthophosphate (R01664, EC 3.1.3.5). Catalysed by 5'-nucleotidase: HX89_10750.
- Pyridoxal <=> Pyridoxine. Pyridoxine + NADP+ <=> Pyridoxal + NADPH + H+ (R01708, EC 1.1.1.65). Catalysed by pyridoxine 4-dehydrogenase: HX89_03045.
- Pyridoxal <=> Pyridoxamine. Pyridoxamine + H2O + Oxygen <=> Pyridoxal + Ammonia + Hydrogen peroxide (R01710, EC 1.4.3.5). Catalysed by pyridoxamine 5'-phosphate oxidase: HX89_11550.
- Pyridoxal <=> Pyridoxine. Pyridoxine + Oxygen <=> Pyridoxal + Hydrogen peroxide (R01711, EC 1.4.3.5). Catalysed by pyridoxamine 5'-phosphate oxidase: HX89_11550.
- (R)-S-Lactoylglutathione <=> (R)-Lactate. (R)-S-Lactoylglutathione + H2O <=> Glutathione + (R)-Lactate (R01736, EC 3.1.2.6). Catalysed by hydroxyacylglutathione hydrolase: HX89_06870.
- O-Acetyl-L-homoserine <=> L-Homoserine. Acetyl-CoA + L-Homoserine <=> CoA + O-Acetyl-L-homoserine (R01776, EC 2.3.1.31). Catalysed by homoserine O-acetyltransferase/O-succinyltransferase: HX89_05860.
- O-Acetyl-L-homoserine <=> L-Homocysteine. O-Acetyl-L-homoserine + Thiosulfate + Thioredoxin + H+ <=> L-Homocysteine + Sulfite + Thioredoxin disulfide + Acetate (R02026). Catalysed by cystathionine gamma-synthase: HX89_09850, HX89_11085; O-acetylhomoserine (thiol)-lyase: HX89_06750.
- Mannitol <=> D-Mannitol 1-phosphate. D-Mannitol 1-phosphate + H2O <=> Mannitol + Orthophosphate (R02167, EC 3.1.3.22). Catalysed by mannitol-1-/sugar-/sorbitol-6-phosphatase: HX89_04270.
- Nicotinamide-beta-riboside <=> Nicotinamide. Nicotinamide-beta-riboside + Orthophosphate <=> Nicotinamide + alpha-D-Ribose 1-phosphate (R02294, EC 2.4.2.1). Catalysed by purine-nucleoside phosphorylase: HX89_10520.
- Nicotinamide-beta-riboside <=> Nicotinamide D-ribonucleotide. Nicotinamide D-ribonucleotide + H2O <=> Nicotinamide-beta-riboside + Orthophosphate (R02323, EC 3.1.3.5). Catalysed by 5'-nucleotidase: HX89_10750.
- Nicotinamide D-ribonucleotide <=> NAD+. NAD+ + H2O <=> AMP + Nicotinamide D-ribonucleotide (R00103, EC 3.6.1.22). Catalysed by NAD+ diphosphatase: HX89_04520.
- Nicotinamide D-ribonucleotide <=> NAD+. ATP + Nicotinamide D-ribonucleotide <=> Diphosphate + NAD+ (R00137, EC 2.7.7.18). Catalysed by nicotinate-nucleotide adenylyltransferase: HX89_09300.
- Nicotinamide D-ribonucleotide <=> Nicotinate D-ribonucleotide. Nicotinamide D-ribonucleotide + H2O <=> Nicotinate D-ribonucleotide + Ammonia (R02322, EC 3.5.1.42). Catalysed by nicotinamide-nucleotide amidase: HX89_05675.
- Deoxyuridine <=> dUMP. ATP + Deoxyuridine <=> ADP + dUMP (R02099, EC 2.7.1.21). Catalysed by thymidine kinase: HX89_06340.
- Deoxyuridine <=> dUMP. dUMP + H2O <=> Deoxyuridine + Orthophosphate (R02102, EC 3.1.3.5). Catalysed by 5'-nucleotidase: HX89_10750.
- Deoxyuridine <=> Uracil. Deoxyuridine + Orthophosphate <=> Uracil + 2-Deoxy-D-ribose 1-phosphate (R02484, EC 2.4.2.4, 2.4.2.1). Catalysed by thymidine phosphorylase: HX89_10540; purine-nucleoside phosphorylase: HX89_10520.
- beta-D-Fructose 6-phosphate <=> alpha-D-Glucose 6-phosphate. alpha-D-Glucose 6-phosphate <=> beta-D-Fructose 6-phosphate (R02740, EC 5.3.1.9). Catalysed by glucose-6-phosphate isomerase: HX89_07755.
- 2-Deoxy-D-ribose 5-phosphate <=> D-Glyceraldehyde 3-phosphate. 2-Deoxy-D-ribose 5-phosphate <=> D-Glyceraldehyde 3-phosphate + Acetaldehyde (R01066, EC 4.1.2.4). Catalysed by deoxyribose-phosphate aldolase: HX89_10225.
- 3-Oxoacyl-[acyl-carrier protein] <=> (3R)-3-Hydroxyacyl-[acyl-carrier protein]. (3R)-3-Hydroxyacyl-[acyl-carrier protein] + NADP+ <=> 3-Oxoacyl-[acyl-carrier protein] + NADPH + H+ (R02767, EC 1.1.1.100). Catalysed by 3-oxoacyl-[acyl-carrier protein] reductase: HX89_03535, fabG, HX89_07635, HX89_07655, HX89_10300.
- UDP-N-acetylmuramoyl-L-alanine <=> UDP-N-acetylmuramoyl-L-alanyl-D-glutamate. ATP + UDP-N-acetylmuramoyl-L-alanine + D-Glutamate <=> ADP + Orthophosphate + UDP-N-acetylmuramoyl-L-alanyl-D-glutamate (R02783, EC 6.3.2.9). Catalysed by UDP-N-acetylmuramoylalanine--D-glutamate ligase: murD (HX89_05920).
- UDP-N-acetylmuramoyl-L-alanyl-gamma-D-glutamyl-L-lysine <=> UDPMurNAc(oyl-L-Ala-D-gamma-Glu-L-Lys-D-Ala-D-Ala). ATP + UDP-N-acetylmuramoyl-L-alanyl-gamma-D-glutamyl-L-lysine + D-Alanyl-D-alanine <=> ADP + Orthophosphate + UDPMurNAc(oyl-L-Ala-D-gamma-Glu-L-Lys-D-Ala-D-Ala) (R04573, EC 6.3.2.10). Catalysed by UDP-N-acetylmuramoyl-tripeptide--D-alanyl-D-alanine ligase: HX89_05910.
- UDPMurNAc(oyl-L-Ala-D-gamma-Glu-L-Lys-D-Ala-D-Ala) <=> MurAc(oyl-L-Ala-D-gamma-Glu-L-Lys-D-Ala-D-Ala)-diphospho-undecaprenol. UDPMurNAc(oyl-L-Ala-D-gamma-Glu-L-Lys-D-Ala-D-Ala) + di-trans,poly-cis-Undecaprenyl phosphate <=> UMP + MurAc(oyl-L-Ala-D-gamma-Glu-L-Lys-D-Ala-D-Ala)-diphospho-undecaprenol (R05629, EC 2.7.8.13). Catalysed by phospho-N-acetylmuramoyl-pentapeptide-transferase: HX89_05915.
- MurAc(oyl-L-Ala-D-gamma-Glu-L-Lys-D-Ala-D-Ala)-diphospho-undecaprenol <=> Undecaprenyl-diphospho-N-acetylmuramoyl-(N-acetylglucosamine)-L-alanyl-gamma-D-glutamyl-L-lysyl-D-alanyl-D-alanine. MurAc(oyl-L-Ala-D-gamma-Glu-L-Lys-D-Ala-D-Ala)-diphospho-undecaprenol + UDP-N-acetyl-alpha-D-glucosamine <=> Undecaprenyl-diphospho-N-acetylmuramoyl-(N-acetylglucosamine)-L-alanyl-gamma-D-glutamyl-L-lysyl-D-alanyl-D-alanine + UDP (R05662, EC 2.4.1.227). Catalysed by UDP-N-acetylglucosamine--N-acetylmuramyl-(pentapeptide) pyrophosphoryl-undecaprenol N-acetylglucosamine transferase: HX89_05930.
- Undecaprenyl-diphospho-N-acetylmuramoyl-(N-acetylglucosamine)-L-alanyl-gamma-D-glutamyl-L-lysyl-D-alanyl-D-alanine <=> Undecaprenyl-diphospho-N-acetylmuramoyl-(N-acetylglucosamine)-L-alanyl-D-isoglutaminyl-L-lysyl-D-alanyl-D-alanine. ATP + Undecaprenyl-diphospho-N-acetylmuramoyl-(N-acetylglucosamine)-L-alanyl-gamma-D-glutamyl-L-lysyl-D-alanyl-D-alanine + Ammonia <=> ADP + Orthophosphate + Undecaprenyl-diphospho-N-acetylmuramoyl-(N-acetylglucosamine)-L-alanyl-D-isoglutaminyl-L-lysyl-D-alanyl-D-alanine (R05030, EC 6.3.5.13). Catalysed by lipid II isoglutaminyl synthase (glutamine-hydrolysing): HX89_10890; lipid II isoglutaminyl synthase (glutamine-hydrolysing): HX89_10895.
- XTP <=> Xanthosine 5'-phosphate. XTP + H2O <=> Xanthosine 5'-phosphate + Diphosphate (R02720, EC 3.6.1.66). Catalysed by XTP/dITP diphosphohydrolase: HX89_05185.
- Pantetheine <=> Pantetheine 4'-phosphate. ATP + Pantetheine <=> ADP + Pantetheine 4'-phosphate (R02971, EC 2.7.1.33). Catalysed by type I pantothenate kinase: HX89_11040.
- 3-Mercaptolactate <=> Mercaptopyruvate. 3-Mercaptolactate + NAD+ <=> Mercaptopyruvate + NADH + H+ (R03104, EC 1.1.1.27). Catalysed by L-lactate dehydrogenase: ldh.
- UDP-N-acetylmuramoyl-L-alanine <=> UDP-N-acetylmuramate. ATP + UDP-N-acetylmuramate + L-Alanine <=> ADP + Orthophosphate + UDP-N-acetylmuramoyl-L-alanine (R03193, EC 6.3.2.8). Catalysed by UDP-N-acetylmuramate--alanine ligase: HX89_05935.
- O-Acetyl-L-homoserine <=> L-Cystathionine. O-Acetyl-L-homoserine + L-Cysteine <=> L-Cystathionine + Acetate (R03217, EC 2.5.1.48). Catalysed by cystathionine gamma-synthase: HX89_09850, HX89_11085.
- (R)-3-(4-Hydroxyphenyl)lactate <=> 3-(4-Hydroxyphenyl)pyruvate. (R)-3-(4-Hydroxyphenyl)lactate + NAD+ <=> 3-(4-Hydroxyphenyl)pyruvate + NADH + H+ (R03337, EC 1.1.1.237). Catalysed by hydroxycarboxylate dehydrogenase B: HX89_07150.
- (R)-3-(4-Hydroxyphenyl)lactate <=> 3-(4-Hydroxyphenyl)pyruvate. (R)-3-(4-Hydroxyphenyl)lactate + NADP+ <=> 3-(4-Hydroxyphenyl)pyruvate + NADPH + H+ (R03339, EC 1.1.1.237). Catalysed by hydroxycarboxylate dehydrogenase B: HX89_07150.
- Carbamate <=> Carbamoyl phosphate. ATP + Carbamate <=> ADP + Carbamoyl phosphate (R01395, EC 6.3.5.5). Catalysed by carbamoyl-phosphate synthase large subunit: carB; carbamoyl-phosphate synthase small subunit: HX89_08350.
- D-Allose 6-phosphate <=> D-Allulose 6-phosphate (R09030, EC 5.3.1.6). Catalysed by ribose 5-phosphate isomerase B: HX89_05340.
- L-Selenocysteine <=> L-Alanine + Hydrogen selenide. L-Selenocysteine + Reduced acceptor <=> Hydrogen selenide + L-Alanine + Acceptor (R03599, EC 4.4.1.16). Catalysed by cysteine desulfurase / selenocysteine lyase: HX89_07690.
- Hydrogen selenide <=> Selenophosphoric acid. ATP + Hydrogen selenide + H2O <=> AMP + Selenophosphoric acid + Orthophosphate (R03595, EC 2.7.9.3). Catalysed by selenide, water dikinase: HX89_02655.
- Selenophosphoric acid <=> L-Selenocysteinyl-tRNA(Sec). L-Seryl-tRNA(Sec) + Selenophosphoric acid <=> L-Selenocysteinyl-tRNA(Sec) + Orthophosphate (R08219, EC 2.9.1.1). Catalysed by L-seryl-tRNA(Ser) seleniumtransferase: HX89_02665.
- Phylloquinone <=> Phylloquinol. Phylloquinone + NADH + H+ <=> Phylloquinol + NAD+ (R03816, EC 1.6.5.2). Catalysed by NAD(P)H dehydrogenase (quinone): HX89_03585.
- Glutaminyl-tRNA <=> L-Glutamyl-tRNA(Gln). Glutaminyl-tRNA + L-Glutamate + Orthophosphate + ADP <=> L-Glutamyl-tRNA(Gln) + L-Glutamine + ATP + H2O (R03905, EC 6.3.5.7). Catalysed by aspartyl-tRNA(Asn)/glutamyl-tRNA(Gln) amidotransferase subunit A: HX89_05075; aspartyl-tRNA(Asn)/glutamyl-tRNA(Gln) amidotransferase subunit B: HX89_05080; aspartyl-tRNA(Asn)/glutamyl-tRNA(Gln) amidotransferase subunit C: HX89_05070.
- 3-Hydroxyisovaleryl-CoA <=> 3-Methylcrotonyl-CoA. 3-Hydroxyisovaleryl-CoA <=> 3-Methylcrotonyl-CoA + H2O (R04137, EC 4.2.1.17). Catalysed by enoyl-CoA hydratase: HX89_05010.
- (2S,3S)-3-Hydroxy-2-methylbutanoyl-CoA <=> 2-Methylbut-2-enoyl-CoA. (2S,3S)-3-Hydroxy-2-methylbutanoyl-CoA <=> 2-Methylbut-2-enoyl-CoA + H2O (R04204, EC 4.2.1.17). Catalysed by enoyl-CoA hydratase: HX89_05010.
- 2-Methylbut-2-enoyl-CoA <=> (S)-2-Methylbutanoyl-CoA. (S)-2-Methylbutanoyl-CoA + Acceptor <=> 2-Methylbut-2-enoyl-CoA + Reduced acceptor (R03172, EC 1.3.8.5, 1.3.8.7). Catalysed by acyl-CoA dehydrogenase: HX89_02065, HX89_09260; short-chain 2-methylacyl-CoA dehydrogenase: HX89_03175.
- Phenylpropanoate <=> cis-3-(Carboxy-ethyl)-3,5-cyclo-hexadiene-1,2-diol. Phenylpropanoate + Oxygen + NADH + H+ <=> cis-3-(Carboxy-ethyl)-3,5-cyclo-hexadiene-1,2-diol + NAD+ (R06782, EC 1.14.12.19). Catalysed by 3-phenylpropionate/trans-cinnamate dioxygenase ferredoxin component: HX89_07700.
- L-Selenocysteine <=> L-Selenocystathionine. O-Phosphorylhomoserine + L-Selenocysteine <=> L-Selenocystathionine + Orthophosphate (R04944, EC 2.5.1.48). Catalysed by cystathionine gamma-synthase: HX89_09850, HX89_11085.
- Selenohomocysteine <=> L-Selenomethionine. Selenohomocysteine + 5-Methyltetrahydropteroyltri-L-glutamate <=> L-Selenomethionine + Tetrahydropteroyltri-L-glutamate (R09365, EC 2.1.1.13). Catalysed by 5-methyltetrahydrofolate--homocysteine methyltransferase: HX89_07440.
- L-Selenomethionine <=> Selenomethionyl-tRNA(Met). ATP + L-Selenomethionine + tRNA(Met) <=> AMP + Diphosphate + Selenomethionyl-tRNA(Met) (R04773, EC 6.1.1.10). Catalysed by methionyl-tRNA synthetase: HX89_11325.
- L-Selenocysteine <=> L-Selenocystathionine. O-Succinyl-L-homoserine + L-Selenocysteine <=> L-Selenocystathionine + Succinate (R04946, EC 2.5.1.48). Catalysed by cystathionine gamma-synthase: HX89_09850, HX89_11085.
- trans-3-Chloroallyl aldehyde <=> trans-3-Chloro-2-propene-1-ol. trans-3-Chloro-2-propene-1-ol + NAD+ <=> trans-3-Chloroallyl aldehyde + NADH + H+ (R05233, EC 1.1.1.1). Catalysed by alcohol dehydrogenase, propanol-preferring: HX89_01540, HX89_07205.
- cis-3-Chloroallyl aldehyde <=> cis-3-Chloro-2-propene-1-ol. cis-3-Chloro-2-propene-1-ol + NAD+ <=> cis-3-Chloroallyl aldehyde + NADH + H+ (R05234, EC 1.1.1.1). Catalysed by alcohol dehydrogenase, propanol-preferring: HX89_01540, HX89_07205.
- Cobalt-precorrin 3 <=> Cobalt-precorrin 4. Cobalt-precorrin 3 + S-Adenosyl-L-methionine <=> Cobalt-precorrin 4 + S-Adenosyl-L-homocysteine (R05809, EC 2.1.1.131). Catalysed by precorrin-2 C20-methyltransferase / precorrin-3B C17-methyltransferase: HX89_07915.
- L-Allothreonine <=> Glycine. L-Allothreonine <=> Glycine + Acetaldehyde (R06171, EC 4.1.2.48). Catalysed by threonine aldolase: HX89_09380.
- (S)-2-Aminobutanoate <=> 2-Oxobutanoate. (S)-2-Aminobutanoate + 2-Oxoglutarate <=> 2-Oxobutanoate + L-Glutamate (R10991, EC 2.6.1.42). Catalysed by branched-chain amino acid aminotransferase: HX89_05145, HX89_06715.
- Acyl-[acyl-carrier protein] + Malonyl-[acyl-carrier protein] <=> 3-Oxoacyl-[acyl-carrier protein] + CO2 + Acyl-carrier protein (R02768, EC 2.3.1.179). Catalysed by 3-oxoacyl-[acyl-carrier-protein] synthase II: HX89_08985.

Other genes on the map
- HX89_04820: ATP synthase subunit A [K02108]
- HX89_04830: ATP synthase subunit B [K02109]
- HX89_04825: ATP synthase subunit C [K02110]
- HX89_04840: ATP synthase F0F1 subunit alpha [K02111; EC 7.1.2.2, 7.2.2.1]
- HX89_04850: ATP F0F1 synthase subunit beta [K02112; EC 7.1.2.2, 7.2.2.1]
- HX89_04835: ATP synthase subunit delta [K02113]
- HX89_04860: ATP synthase F0F1 subunit epsilon [K02114]
- HX89_04845: ATP synthase F0F1 subunit gamma [K02115]
- HX89_06090: cytochrome C oxidase subunit I [K02274; EC 7.1.1.9]
- HX89_06085: cytochrome C oxidase subunit II [K02275; EC 7.1.1.9]
- HX89_06125: cytochrome B561 [K02276; EC 7.1.1.9]
- HX89_05905: penicillin-binding protein [K03587; EC 3.4.16.4]
- HX89_01605: NADH dehydrogenase [K03885; EC 1.6.5.9]
- HX89_06120: cystathionine beta-lyase [K03889; EC 7.1.1.8]
- HX89_06115: ubiquinol-cytochrome C reductase [K03890; EC 7.1.1.8]
- HX89_06110: ubiquinol-cytochrome c reductase cytochrome b subunit [K03891; EC 7.1.1.8]
- HX89_00775: cell division protein FtsI [K05364]
- HX89_12630: hypothetical protein [K07259; EC 3.4.16.4, 3.4.21.-]
- HX89_06445: hypothetical protein [K07260; EC 3.4.17.14]
- HX89_05590: fatty acid desaturase [K22769; EC 1.14.19.-]
- HX89_13300: fatty acid desaturase [K22769; EC 1.14.19.-]
- HX89_05585: stearoyl-CoA 9-desaturase [K22770]
- HX89_13295: oxidoreductase [K22770]
- HX89_07545: theronine dehydrogenase [K22969; EC 1.1.1.47]
- HX89_06095: cytochrome C oxidase subunit IV [K27109; EC 7.1.1.9]

Modules complete in this genome
- Valine/isoleucine biosynthesis, pyruvate => valine / 2-oxobutanoate => isoleucine (M00019)
- Serine biosynthesis, glycerate-3P => serine (M00020)
- Cysteine biosynthesis, serine => cysteine (M00021)
- Histidine biosynthesis, PRPP => histidine (M00026)
- Ornithine biosynthesis, glutamate => ornithine (M00028)
- Methionine degradation (M00035)
- Adenine ribonucleotide biosynthesis, IMP => ADP,ATP (M00049)
- Guanine ribonucleotide biosynthesis, IMP => GDP,GTP (M00050)
- Pyrimidine ribonucleotide biosynthesis, UMP => UDP/UTP,CDP/CTP (M00052)
- beta-Oxidation, acyl-CoA synthesis (M00086)
- C1-unit interconversion, prokaryotes (M00140)
- Citrate cycle, first carbon oxidation, oxaloacetate => 2-oxoglutarate (M00010)
- Citrate cycle, second carbon oxidation, 2-oxoglutarate => oxaloacetate (M00011)
- Glyoxylate cycle (M00012)
- Glycolysis, core module involving three-carbon compounds (M00002)
- Gluconeogenesis, oxaloacetate => fructose-6P (M00003)
- Pentose phosphate pathway (Pentose phosphate cycle) (M00004)
- PRPP biosynthesis, ribose-5P => PRPP (M00005)
- Pentose phosphate pathway, oxidative phase, glucose-6P => ribulose-5P (M00006)
- Glycolysis (Embden-Meyerhof pathway), glucose => pyruvate (M00001)
- Pentose phosphate pathway, non-oxidative phase, fructose-6P => ribose-5P (M00007)
- Citrate cycle (TCA cycle, Krebs cycle) (M00009)
- Proline biosynthesis, glutamate => proline (M00015)
- Lysine biosynthesis, succinyl-DAP pathway, aspartate => lysine (M00016)
- Threonine biosynthesis, aspartate => homoserine => threonine (M00018)
- Coenzyme A biosynthesis, pantothenate => CoA (M00120)
- Biotin biosynthesis, pimeloyl-ACP/CoA => biotin (M00123)
- Cytochrome bc1 complex respiratory unit (M00151)
- Cytochrome c oxidase, prokaryotes (M00155)
- UDP-Glc biosynthesis, Glc => UDP-Glc (M00549)
- Betaine biosynthesis, choline => betaine (M00555)
- Glycine cleavage system (M00621)
- Galactose degradation, Leloir pathway, galactose => alpha-D-glucose-1P (M00632)
- UDP-Gal biosynthesis, Gal => UDP-Gal (M00554)
- Isoleucine biosynthesis, threonine => 2-oxobutanoate => isoleucine (M00570)
- F-type ATPase, prokaryotes and chloroplasts (M00157)
- Phosphate acetyltransferase-acetate kinase pathway, acetyl-CoA => acetate (M00579)
- Leucine biosynthesis, 2-oxoisovalerate => 2-oxoisocaproate (M00432)
- Fatty acid biosynthesis, initiation (M00082)
- CAM (Crassulacean acid metabolism), dark (M00168)
- Pyruvate oxidation, pyruvate => acetyl-CoA (M00307)
- Arginine biosynthesis, ornithine => arginine (M00844)
- Lipoic acid biosynthesis, plants and bacteria, octanoyl-ACP => dihydrolipoyl-E2/H (M00881)
- Proline degradation, proline => glutamate (M00970)
- Heme biosynthesis, bacteria, glutamyl-tRNA => coproporphyrin III => heme (M00926)
- UDP-GlcNAc biosynthesis, prokaryotes, Fru-6P => UDP-GlcNAc (M00909)
- Pyridoxal phosphate biosynthesis, R5P + glyceraldehyde-3P + glutamine => pyridoxal-P (M00916)
- UDP-MurNAc biosynthesis, Fru-6P => UDP-MurNAc (M00995)

Related pathways
- Glycolysis / Gluconeogenesis; Citrate cycle (TCA cycle); Pentose phosphate pathway; Pentose and glucuronate interconversions; Fructose and mannose metabolism; Galactose metabolism; Fatty acid biosynthesis; Fatty acid degradation; Mycolic acid biosynthesis; Ubiquinone and other terpenoid-quinone biosynthesis; Oxidative phosphorylation; Arginine biosynthesis; Purine metabolism; Pyrimidine metabolism; Alanine, aspartate and glutamate metabolism; Glycine, serine and threonine metabolism; Monobactam biosynthesis; Cysteine and methionine metabolism; Valine, leucine and isoleucine degradation; Valine, leucine and isoleucine biosynthesis; Lysine biosynthesis; Lysine degradation; Arginine and proline metabolism; Carbapenem biosynthesis; Histidine metabolism; Tyrosine metabolism; Phenylalanine metabolism; Benzoate degradation; Tryptophan metabolism; Phenylalanine, tyrosine and tryptophan biosynthesis; Novobiocin biosynthesis; beta-Alanine metabolism; Taurine and hypotaurine metabolism; Selenocompound metabolism; Cyanoamino acid metabolism; D-Amino acid metabolism; Glutathione metabolism; Starch and sucrose metabolism; Other types of O-glycan biosynthesis; Mannose type O-glycan biosynthesis; Amino sugar and nucleotide sugar metabolism; Streptomycin biosynthesis; Polyketide sugar unit biosynthesis; Acarbose and validamycin biosynthesis; Lipopolysaccharide biosynthesis; O-Antigen nucleotide sugar biosynthesis; O-Antigen repeat unit biosynthesis; Exopolysaccharide biosynthesis; Peptidoglycan biosynthesis; Teichoic acid biosynthesis; Glycerolipid metabolism; Inositol phosphate metabolism; Glycerophospholipid metabolism; alpha-Linolenic acid metabolism; Pyruvate metabolism; Chloroalkane and chloroalkene degradation; Naphthalene degradation; Aminobenzoate degradation; Glyoxylate and dicarboxylate metabolism; Propanoate metabolism; Styrene degradation; Butanoate metabolism; C5-Branched dibasic acid metabolism; One carbon pool by folate; Methane metabolism; Carbon fixation by Calvin cycle; Other carbon fixation pathways; Thiamine metabolism; Riboflavin metabolism; Vitamin B6 metabolism; Nicotinate and nicotinamide metabolism; Pantothenate and CoA biosynthesis; Biotin metabolism; Lipoic acid metabolism; Folate biosynthesis; Porphyrin metabolism; Terpenoid backbone biosynthesis; Carotenoid biosynthesis; Pinene, camphor and geraniol degradation; Nitrogen metabolism; Sulfur metabolism; Biosynthesis of unsaturated fatty acids
